C5-Branched dibasic acid metabolism in Salmonella pullorum (strain RKS5078 / SGSC2294)
Subsystem of Path2Models BMID000000140979, a genome-scale metabolic model of Salmonella pullorum (strain RKS5078 / SGSC2294). It holds 5 reactions and 16 genes.
The model assigns no subsystems; reactions are grouped by the KEGG pathway of their KEGG reaction, so a group may be only a fragment of its pathway. Arrows are two-way because the pipeline did not curate directions.

- H2O + citraconate(2-) ⇌ D-erythro-3-methylmalate(2-) in the intracellular. R03898 (EC 4.2.1.35), encoded by SPUL_0118 or SPUL_0119 or SPUL_2644.
- NADH(2-) + CO(2) + 2-oxobutanoate ⇌ D-erythro-3-methylmalate(2-) + NAD(+) in the intracellular. (2R,3S)-3-methylmalate:NAD+ oxidoreductase (EC 1.1.1.85, 1.1.1.n5), encoded by SPUL_0120.
- H2O + citraconate(2-) ⇌ D-citramalate(2-) in the intracellular. (R)-2-Methylmalate hydro-lyase (EC 4.2.1.35), encoded by SPUL_0118 or SPUL_0119 or SPUL_2644.
- H(+) + 2 pyruvate ⇌ CO(2) + 2-acetyllactate in the intracellular. pyruvate:pyruvate acetaldehydetransferase (decarboxylating) (EC 2.2.1.6, 4.1.3.18), encoded by SPUL_0124 or SPUL_3522 or SPUL_3771 or SPUL_3772 or MetaCyc_GH9O_146_MONOMER or MetaCyc_GH9O_147_MONOMER or MetaCyc_GH9O_4707_MONOMER or MetaCyc_GH9O_4708_MONOMER or MetaCyc_GH9O_4836_MONOMER or MetaCyc_GH9O_4837_MONOMER.
- CoA + itaconate(2-) + ATP ⇌ itaconyl-CoA(5-) + ADP + phosphate in the intracellular. Itaconate:CoA ligase (ADP-forming) (EC 6.2.1.5), encoded by SPUL_2236 or SPUL_2237.